Organism: Saccharomyces cerevisiae S288C
Source: YMDB

Proteins
Probable 1-acyl-sn-glycerol-3-phosphate acyltransferase (SLC1, YDL052C, P33333); Glycerol-3-phosphate O-acyltransferase 1 (GPT1, YBL011W, P32784); Glycerol-3-phosphate O-acyltransferase 2 (GPT2, YKR067W, P36148); Lysophospholipid acyltransferase (ALE1, YOR175C, Q08548); CDP-diacylglycerol--glycerol-3-phosphate 3-phosphatidyltransferase (PGS1, YCL004W, P25578); Phosphatidate cytidylyltransferase (CDS1, YBR029C, P38221); Cardiolipin synthase (CRD1, YDL142C, Q07560); Lipase 5 (TGL5, YOR081C, Q12043); Lipase 4 (TGL4, YKR089C, P36165); Phosphatidylglycerophosphatase GEP4, mitochondrial (GEP4, YHR100C, P38812); Taz1p (N1NWI7); Cld1p (N1P9W4); Mitochondrial distribution and morphology protein 35 (MDM35, YKL053C-A, O60200); Mitochondrial distribution and morphology protein 10 (MDM10, YAL010C, P18409); Maintenance of mitochondrial morphology protein 1 (MMM1, YLL006W, P41800); Mitochondrial distribution and morphology protein 34 (MDM34, YGL219C, P53083); Phosphatidate cytidylyltransferase, mitochondrial (TAM41, YGR046W, P53230); Protein UPS1, mitochondrial (UPS1, YLR193C, Q05776); Lysophosphatidic acid:oleoyl-CoA acyltransferase 1 (LOA1, YPR139C, Q06508); Mitochondrial distribution and morphology protein 12 (MDM12, YOL009C, Q92328)

Metabolites
Coenzyme A; Glycerol 3-phosphate; Pyrophosphate; LPA(16:0/0:0); Cytidine triphosphate; Palmityl-CoA; Dihydroxyacetone phosphate; Cytidine monophosphate; NADPH; NADP; hexadec-2-enoyl-CoA; palmitoyl-CoA; hydron; water; phosphate; PA(16:0/16:1(9Z)); CL(14:1(11Z)/15:0/15:1(11Z)/26:0); 1-MLCL(0:0/16:0/16:0/16:0); 2-MLCL(16:0/16:0/16:0/0:0); CDP-DG(14:1(11Z)/15:0); CDP-DG(15:1(11Z)/26:0); PA(14:1(11Z)/15:0); PGP(16:0/16:0); PG(16:0/16:0); Glycerone phosphate

Reactions of these enzymes among the pathway's metabolites
1. PA(14:1(11Z)/15:0) + Hydrogen Ion + Cytidine triphosphate => Pyrophosphate + CDP-DG(14:1(11Z)/15:0); enzyme: Phosphatidate cytidylyltransferase (CDS1), Phosphatidate cytidylyltransferase, mitochondrial (TAM41)
2. CDP-DG(14:1(11Z)/15:0) + Glycerol 3-phosphate => PGP(16:0/16:0) + Hydrogen Ion + Cytidine monophosphate; enzyme: CDP-diacylglycerol--glycerol-3-phosphate 3-phosphatidyltransferase (PGS1)
3. PGP(16:0/16:0) + water => phosphate + PG(16:0/16:0); enzyme: Phosphatidylglycerophosphatase GEP4, mitochondrial (GEP4)
4. PG(16:0/16:0) + CDP-DG(15:1(11Z)/26:0) => Cytidine monophosphate + Hydrogen Ion + CL(14:1(11Z)/15:0/15:1(11Z)/26:0); enzyme: Cardiolipin synthase (CRD1)
5. CL(14:1(11Z)/15:0/15:1(11Z)/26:0) => 1-MLCL(0:0/16:0/16:0/16:0); enzyme: Cld1p (N1P9W4)
6. 2-MLCL(16:0/16:0/16:0/0:0) => CL(14:1(11Z)/15:0/15:1(11Z)/26:0); enzyme: Taz1p (N1NWI7)

Pathway: Cardiolipin Biosynthesis CL(14:1(11Z)/15:0/15:1(11Z)/26:0) (PW009721)